One subsystem of GCA_002925905.1 (dienerlab/2026_strain_course), a genome-scale metabolic model of an organism or community that the file does not name: 5 reactions and 7 genes.

- H2O + N-Acetyl-D-glucosamine 6-phosphate → Acetate + D-Glucosamine phosphate in the cytosol. N-Acetyl-D-glucosamine-6-phosphate amidohydrolase (EC 3.5.1.25), encoded by PRDB01000004_1_192 or PRDB01000008_1_75.
- H2O + N-Acetyl-D-galactosamine 6-phosphate ⇌ Acetate + D-Galactosamine 6-phosphate in the cytosol. N-Acetyl-D-galactosamine 6-phosphate amidohydrolase (EC 3.5.1.25), encoded by PRDB01000004_1_192 or PRDB01000008_1_75.
- H2O + D-Galactosamine 6-phosphate → H+ + NH3 + D-Tagatose 6-phosphate in the cytosol. rxn11877 (EC 5.3.1.-), encoded by PRDB01000004_1_193 or PRDB01000008_1_75.
- ATP + D-Tagatose 6-phosphate → H+ + ADP + D-Tagatose 1,6-biphosphate in the cytosol. ATP:D-tagatose-6-phosphate 1-phosphotransferase (EC 2.7.1.11), encoded by PRDB01000001_1_343 or PRDB01000002_1_207.
- D-Tagatose 1,6-biphosphate ⇌ Glycerone-phosphate + Glyceraldehyde3-phosphate in the cytosol. D-tagatose 1,6-bisphosphate D-glyceraldehyde-3-phosphate-lyase (glycerone-phosphate-forming) (EC 4.1.2.40), encoded by PRDB01000004_1_187 and PRDB01000004_1_194.

Genes: PRDB01000004_1_187, PRDB01000004_1_194, PRDB01000004_1_192, PRDB01000008_1_75, PRDB01000001_1_343, PRDB01000002_1_207, PRDB01000004_1_193

Subsystem: D-galactosamine and N-acetyl-D-galactosamine degradation